One subsystem of 357244.4 (emmamglass/PATHGENN), a genome-scale metabolic model of Orientia tsutsugamushi str. Boryong: 37 reactions and 5 genes.
The model file names no subsystems; reactions are grouped by the subsystem or pathway that their identifiers have in BiGG, VMH, KEGG or MetaCyc, so a group may be only a fragment of its pathway.
Identifiers like ots:OTBS_0404 are KEGG genes, often of other species, which seem to stand in for this genome's matching genes.

reaction | equation | compartment | EC | gene rule | PMID
Fatty-Acid Synthase | (R)-3-Hydroxyoctanoyl-[acyl-carrier protein] ⇌ (2E)-Octenoyl-[acp] + H2O | cytosol | 2.3.1.85, 2.3.1.86, 4.2.1.58 | ots:OTBS_0404 | -
Enoyl-[Acyl-Carrier-Protein] Reductase (Nadph) (N-C8:0) | NADPH + H+ + (2E)-Octenoyl-[acp] ⇌ NADP + Octanoyl-ACP | cytosol | 1.3.1.10, 1.3.1.39, 2.3.1.85 | ots:OTBS_0706 | -
3-oxo-decanoyl-[acyl-carrier protein] synthase | Octanoyl-ACP + Malonyl-acyl-carrierprotein- ⇌ 3-oxodecanoyl-acp + CO2 + ACP | cytosol | 2.3.1.179, 2.3.1.180, 2.3.1.41 | ots:OTBS_0383 | -
(3R)-3-Hydroxydecanoyl-[acyl-carrier-protein]:NADP+ oxidoreductase | NADP + (R)-3-Hydroxydecanoyl-[acyl-carrier protein] ⇌ NADPH + H+ + 3-oxodecanoyl-acp | cytosol | 1.1.1.100, 2.3.1.85, 2.3.1.86 | ots:OTBS_0381 | -
3-oxo-hexanoyl-[acyl-carrier protein] synthase | Butyryl-ACP + Malonyl-acyl-carrierprotein- ⇌ 3-Oxohexanoyl-[acp] + CO2 + ACP | cytosol | 2.3.1.179, 2.3.1.180, 2.3.1.41 | ots:OTBS_0383 | -
3-Hydroxyhexanoyl-[Acyl-Carrier Protein] Reductase | NADP + D-3-Hydroxyhexanoyl-[acp] ⇌ NADPH + 3-Oxohexanoyl-[acp] | cytosol | 1.1.1.100, 2.3.1.85, 2.3.1.86 | ots:OTBS_0381 | -
3-oxoacyl-[acyl-carrier-protein] synthase | Myristoyl-ACP + Malonyl-acyl-carrierprotein- ⇌ 3-oxohexadecanoyl-acp + CO2 + ACP | cytosol | 2.3.1.179, 2.3.1.180, 2.3.1.41 | ots:OTBS_0383 | -
(3R)-3-Hydroxypalmitoyl-[acyl-carrier-protein]:NADP+ oxidoreductase | NADP + 2 H+ + R-3-hydroxypalmitoyl-acyl-carrierprotein- ⇌ NADPH + 3-oxohexadecanoyl-acp | cytosol | 1.1.1.100, 2.3.1.85, 2.3.1.86 | ots:OTBS_0381 | -
Beta-Ketoacyl-Acp Synthetase | Dodecanoyl-ACP + Malonyl-acyl-carrierprotein- ⇌ 3-oxotetradecanoyl-acp + CO2 + ACP | cytosol | 2.3.1.179, 2.3.1.180, 2.3.1.41 | ots:OTBS_0383 | -
3-Oxo-Meristoyl-[Acyl-Carrier Protein] Reductase | NADP + HMA ⇌ NADPH + 3-oxotetradecanoyl-acp | cytosol | 1.1.1.100, 2.3.1.85, 2.3.1.86 | ots:OTBS_0381 | -
3-oxo-octanoyl-[acyl-carrier protein] synthase | Hexanoyl-ACP + H+ + Malonyl-acyl-carrierprotein- ⇌ 3-oxooctanoyl-acp + CO2 + ACP | cytosol | 2.3.1.179, 2.3.1.180, 2.3.1.41 | ots:OTBS_0383 | -
(3R)-3-Hydroxyoctanoyl-[acyl-carrier-protein]:NADP+ oxidoreductase | NADP + (R)-3-Hydroxyoctanoyl-[acyl-carrier protein] ⇌ NADPH + H+ + 3-oxooctanoyl-acp | cytosol | 1.1.1.100, 2.3.1.85, 2.3.1.86 | ots:OTBS_0381 | -
Acetoacetyl-[Acyl-Carrier Protein] Synthase | Acetyl-ACP + Malonyl-acyl-carrierprotein- ⇌ Acetoacetyl-ACP + CO2 + ACP | cytosol | 2.3.1.179, 2.3.1.180, 2.3.1.41 | ots:OTBS_0383 | -
(3R)-3-Hydroxybutanoyl-[acyl-carrier protein]:NADP+ oxidoreductase | NADP + (R)-3-Hydroxybutanoyl-[acyl-carrier protein] ⇌ NADPH + Acetoacetyl-ACP | cytosol | 1.1.1.100, 2.3.1.85, 2.3.1.86 | ots:OTBS_0381 | -
3-oxo-dodecanoyl-[acyl-carrier protein] synthase | Decanoyl-ACP + Malonyl-acyl-carrierprotein- ⇌ 3-oxododecanoyl-acp + CO2 + ACP | cytosol | 2.3.1.179, 2.3.1.180, 2.3.1.41 | ots:OTBS_0383 | -
3-Oxo-Dodecanoyl-[Acyl-Carrier Protein] Reductase | NADP + D-3-Hydroxydodecanoyl-[acp] ⇌ NADPH + 3-oxododecanoyl-acp | cytosol | 1.1.1.100, 2.3.1.85, 2.3.1.86 | ots:OTBS_0381 | -
3-Oxoacyl-[Acyl-Carrier-Protein] Synthase Homolog | hexadecanoyl-acp + H+ + Malonyl-acyl-carrierprotein- ⇌ 3-Oxostearoyl-[acp] + CO2 + ACP | cytosol | 2.3.1.-, 2.3.1.179, 2.3.1.41 | ots:OTBS_0383 | -
FabD | Malonyl-CoA + H+ + ACP ⇌ CoA + Malonyl-acyl-carrierprotein- | cytosol | 2.3.1.39, 2.3.1.85, 2.3.1.86 | ots:OTBS_0743 | -
Trans Oct-2-Enoyl-[Acp] Reductase | NAD + Octanoyl-ACP ⇌ NADH + H+ + (2E)-Octenoyl-[acp] | cytosol | 1.3.1.9, 2.3.1.86 | ots:OTBS_0706 | -
Fatty-Acid Synthase | D-3-Hydroxyhexanoyl-[acp] ⇌ (2E)-Hexenoyl-[acp] + H2O | cytosol | 2.3.1.85, 2.3.1.86, 4.2.1.58 | ots:OTBS_0404 | -
Enoyl-[Acyl-Carrier-Protein] Reductase (Nadph) (N-C6:0) | NADPH + H+ + (2E)-Hexenoyl-[acp] ⇌ NADP + Hexanoyl-ACP | cytosol | 1.3.1.10, 1.3.1.39, 2.3.1.85 | ots:OTBS_0706 | -
Trans Hex-2-Enoyl-[Acp]-Reductase | NAD + Hexanoyl-ACP ⇌ NADH + H+ + (2E)-Hexenoyl-[acp] | cytosol | 1.3.1.9, 2.3.1.86 | ots:OTBS_0706 | -
Fatty-Acid Synthase | (R)-3-Hydroxydecanoyl-[acyl-carrier protein] ⇌ (2E)-Decenoyl-[acp] + H2O + H+ | cytosol | 2.3.1.85, 2.3.1.86, 4.2.1.58 | ots:OTBS_0404 | -
2enoyl-acp reductase (c10:0) | NAD + Decanoyl-ACP ⇌ NADH + 2 H+ + (2E)-Decenoyl-[acp] | cytosol | 1.3.1.9, 2.3.1.86 | ots:OTBS_0706 | -
Enoyl-[Acyl-Carrier-Protein] Reductase (Nadph) (N-C10:0) | NADPH + 2 H+ + (2E)-Decenoyl-[acp] ⇌ NADP + Decanoyl-ACP | cytosol | 1.3.1.10, 2.3.1.85 | ots:OTBS_0706 | -
Crotonoyl-[Acyl-Carrier-Protein] Hydratase | (R)-3-Hydroxybutanoyl-[acyl-carrier protein] ⇌ But-2-enoyl-[acyl-carrier protein] + H2O | cytosol | 4.2.1.58 | ots:OTBS_0404 | -
2enoyl-acp reductase (c4:0) | NAD + Butyryl-ACP ⇌ NADH + 2 H+ + But-2-enoyl-[acyl-carrier protein] | cytosol | 1.3.1.9, 2.3.1.86 | ots:OTBS_0706 | -
Enoyl-[Acyl-Carrier-Protein] Reductase (Nadph) (N-C4:0) | NADPH + 2 H+ + But-2-enoyl-[acyl-carrier protein] ⇌ NADP + Butyryl-ACP | cytosol | 1.3.1.10 | ots:OTBS_0706 | -
Fatty-Acid Synthase | D-3-Hydroxydodecanoyl-[acp] ⇌ (2E)-Dodecenoyl-[acp] + H2O | cytosol | 2.3.1.85, 2.3.1.86, 4.2.1.58 | ots:OTBS_0404 | -
Trans Dodec-2-Enoyl-[Acp] Reductase | NAD + Dodecanoyl-ACP ⇌ NADH + 2 H+ + (2E)-Dodecenoyl-[acp] | cytosol | 1.3.1.9, 2.3.1.86 | ots:OTBS_0706 | -
Enoyl-[Acyl-Carrier-Protein] Reductase (Nadph) (N-C12:0) | NADPH + 2 H+ + (2E)-Dodecenoyl-[acp] ⇌ NADP + Dodecanoyl-ACP | cytosol | 1.3.1.10, 1.3.1.39, 2.3.1.85 | ots:OTBS_0706 | -
Fatty-Acid Synthase | HMA ⇌ (2E)-Tetradecenoyl-[acp] + H2O | cytosol | 2.3.1.85, 2.3.1.86, 4.2.1.59 | ots:OTBS_0404 | -
C-acyltransferase(decarboxylating, oxoacyl- and enoyl-reducing) | NAD + Myristoyl-ACP ⇌ NADH + 2 H+ + (2E)-Tetradecenoyl-[acp] | cytosol | 1.3.1.9, 2.3.1.86 | ots:OTBS_0706 | -
C-acyltransferase(decarboxylating, oxoacyl- and enoyl-reducing and | NADP + Myristoyl-ACP ⇌ NADPH + 2 H+ + (2E)-Tetradecenoyl-[acp] | cytosol | 1.3.1.10, 2.3.1.85 | ots:OTBS_0706 | -
Fatty-Acid Synthase | R-3-hydroxypalmitoyl-acyl-carrierprotein- + 2 H+ ⇌ (2E)-Hexadecenoyl-[acp] + H2O | cytosol | 2.3.1.85, 2.3.1.86, 4.2.1.61 | ots:OTBS_0404 | -
Hexadecanoyl-[Acyl-Carrier Protein:Malonyl-Coa | NADPH + H+ + (2E)-Hexadecenoyl-[acp] ⇌ NADP + hexadecanoyl-acp | cytosol | 1.3.1.10, 2.3.1.85 | ots:OTBS_0706 | -
2enoyl-acp reductase (c16:0) | NAD + hexadecanoyl-acp ⇌ NADH + H+ + (2E)-Hexadecenoyl-[acp] | cytosol | 1.3.1.9, 2.3.1.86 | ots:OTBS_0706 | -

Subsystem: Fatty acid biosynthesis